bin16_IDBA_re-assembly_contigs.fa_assembly.RAST.mdl (vicru93/Community-scale-metabolic-modelling-in-AD): Nitrogen metabolism
Organism: an organism or community that the file does not name
4 reactions and 2 genes.
The model file names no subsystems; reactions are grouped by the subsystem or pathway that their identifiers have in BiGG, VMH, KEGG or MetaCyc, so a group may be only a fragment of its pathway.

reaction | equation | compartment | EC | gene rule | PMID
nitrous-oxide:NAD+ oxidoreductase | NADH [cytosol] + H+ [cytosol] + 2 NO [extracellular space] → H2O [cytosol] + NAD [cytosol] + Nitrous oxide [extracellular space] | several | 1.7.1.14 | bin16_IDBA_re-assembly_contigs.fa_assembly.RAST.CDS.751_mRNA and bin16_IDBA_re-assembly_contigs.fa_assembly.RAST.CDS.751 | -
carbamate hydro-lyase | 2 H+ + Carbamate → CO2 + NH3 | cytosol | 4.2.1.104, 3.5.1.110 | - | -
carbonate hydro-lyase (carbon-dioxide-forming) | H2O + CO2 → H+ + H2CO3 | cytosol | 4.2.1.1 | - | -
nitrite Reductase (Ubiquinole-8, periplasm) | 2 H+ + Nitrite + 3 Ubiquinol-8 → 2 H2O + NH3 + 3 Ubiquinone-8 | cytosol | - | - | -

Genes: bin16_IDBA_re-assembly_contigs.fa_assembly.RAST.CDS.751_mRNA, bin16_IDBA_re-assembly_contigs.fa_assembly.RAST.CDS.751